One subsystem of SRR9205974.asm1 (Gibbons-Lab/2021_microbiome_course_data), a genome-scale metabolic model of an organism or community that the file does not name: 110 reactions and 20 genes.
The model file names no subsystems; reactions are grouped by the subsystem or pathway that their identifiers have in BiGG, VMH, KEGG or MetaCyc, so a group may be only a fragment of its pathway.

reaction | equation | compartment | EC | gene rule | PMID
2-acyl-glycerophospho-ethanolamine acyltransferase (n-C14:0) | 2-Acyl-sn-glycero-3-phosphoethanolamine (n-C14:0) + ATP + Tetradecanoate (n-C14:0) => AMP + Phosphatidylethanolamine (ditetradecanoyl, n-C14:0) + Diphosphate | cytosol | - | k141_1555_170 or k141_230_6 or k141_579_281 | -
2-acyl-glycerophospho-ethanolamine acyltransferase (n-C16:0) | 2-Acyl-sn-glycero-3-phosphoethanolamine (n-C16:0) + ATP + Hexadecanoate (n-C16:0) => AMP + Phosphatidylethanolamine (dihexadecanoyl, n-C16:0) + Diphosphate | cytosol | 2.3.1.40 | k141_1555_170 or k141_230_6 or k141_579_281 | -
2-acyl-glycerophospho-ethanolamine acyltransferase (n-C18:0) | 2-Acyl-sn-glycero-3-phosphoethanolamine (n-C18:0) + ATP + Octadecanoate (n-C18:0) => AMP + Phosphatidylethanolamine (dioctadecanoyl, n-C18:0) + Diphosphate | cytosol | 2.3.1.40 | k141_1555_170 or k141_230_6 or k141_579_281 | -
2-acyl-glycerophospho-ethanolamine acyltransferase (n-C18:1) | 2-Acyl-sn-glycero-3-phosphoethanolamine (n-C18:1) + ATP + Octadecenoate (n-C18:1) => AMP + Phosphatidylethanolamine (dioctadec-11-enoyl, n-C18:1) + Diphosphate | cytosol | - | k141_1555_170 or k141_230_6 or k141_579_281 | -
2-acyl-glycerophospho-glycerol acyltransferase (n-C16:0) | 2-Acyl-sn-glycero-3-phosphoglycerol (n-C16:0) + ATP + Hexadecanoate (n-C16:0) => AMP + Phosphatidylglycerol (dihexadecanoyl, n-C16:0) + Diphosphate | cytosol | - | k141_1555_170 or k141_230_6 or k141_579_281 | -
Cardiolipin synthase (n-C16:0) | 2 Phosphatidylglycerol (dihexadecanoyl, n-C16:0) <=> Cardiolipin (tetrahexadecanoyl, n-C16:0) + Glycerol | cytosol | - | k141_1250_167 | -
CLS | CDP-1,2-dihexadecanoylglycerol + Phosphatidylglycerol (dihexadecanoyl, n-C16:0) <=> Cardiolipin (tetrahexadecanoyl, n-C16:0) + CMP + H+ | cytosol | - | - | -
2-acyl-glycerophospho-glycerol acyltransferase (n-C18:1) | 2-Acyl-sn-glycero-3-phosphoglycerol (n-C18:1) + ATP + Octadecenoate (n-C18:1) => AMP + Phosphatidylglycerol (dioctadec-11-enoyl, n-C18:1) + Diphosphate | cytosol | - | k141_1555_170 or k141_230_6 or k141_579_281 | -
Acyl-(acyl carrier protein):phosphate acyltransferase (C12:0) | Dodecanoyl-ACP (n-C12:0ACP) + H+ + Phosphate => Acyl carrier protein + Dodecanoly-phosphate (n-C12:0) | cytosol | - | k141_1982_11 | -
Acylphosphatase (C12:0) | Dodecanoly-phosphate (n-C12:0) + H2O => Dodecanoate (n-C12:0) + 2 H+ + Phosphate | cytosol | - | - | -
2-acyl-glycerophospho-ethanolamine acyltransferase (n-C12:0) | 2-Acyl-sn-glycero-3-phosphoethanolamine (n-C12:0) + ATP + Dodecanoate (n-C12:0) => AMP + Phosphatidylethanolamine (didodecanoyl, n-C12:0) + Diphosphate | cytosol | - | k141_1555_170 or k141_230_6 or k141_579_281 | -
2-acyl-glycerophospho-glycerol acyltransferase (n-C12:0) | 2-Acyl-sn-glycero-3-phosphoglycerol (n-C12:0) + ATP + Dodecanoate (n-C12:0) => AMP + Phosphatidylglycerol (didodecanoyl, n-C12:0) + Diphosphate | cytosol | - | k141_1555_170 or k141_230_6 or k141_579_281 | -
Acyl-(acyl carrier protein):phosphate acyltransferase (C14:1) | H+ + Phosphate + Cis-tetradec-7-enoyl-[acyl-carrier protein] (n-C14:1) => Acyl carrier protein + Tetradecanoyl-phosphate (n-C14:1) | cytosol | - | k141_1982_11 | -
Acylphosphatase (C14:1) | H2O + Tetradecanoyl-phosphate (n-C14:1) => 2 H+ + Phosphate + Tetradecenoate (n-C14:1) | cytosol | - | - | -
2-acyl-glycerophospho-ethanolamine acyltransferase (n-C14:1) | 2-Acyl-sn-glycero-3-phosphoethanolamine (n-C14:1) + ATP + Tetradecenoate (n-C14:1) => AMP + Phosphatidylethanolamine (ditetradec-7-enoyl, n-C14:1) + Diphosphate | cytosol | - | k141_1555_170 or k141_230_6 or k141_579_281 | -
2-acyl-glycerophospho-glycerol acyltransferase (n-C14:1) | 2-Acyl-sn-glycero-3-phosphoglycerol (n-C14:1) + ATP + Tetradecenoate (n-C14:1) => AMP + Phosphatidylglycerol (ditetradec-7-enoyl, n-C14:1) + Diphosphate | cytosol | - | k141_1555_170 or k141_230_6 or k141_579_281 | -
Acyl-(acyl carrier protein):phosphate acyltransferase (C16:1) | H+ + Cis-hexadec-9-enoyl-[acyl-carrier protein] (n-C16:1) + Phosphate => Acyl carrier protein + Hexadecanoyl-phosphate (n-C16:1) | cytosol | - | k141_1982_11 | -
Acylphosphatase (C16:1) | H2O + Hexadecanoyl-phosphate (n-C16:1) => 2 H+ + Hexadecenoate (n-C16:1) + Phosphate | cytosol | - | - | -
2-acyl-glycerophospho-ethanolamine acyltransferase (n-C16:1) | 2-Acyl-sn-glycero-3-phosphoethanolamine (n-C16:1) + ATP + Hexadecenoate (n-C16:1) => AMP + Phosphatidylethanolamine (dihexadec-9enoyl, n-C16:1) + Diphosphate | cytosol | - | k141_1555_170 or k141_230_6 or k141_579_281 | -
2-acyl-glycerophospho-glycerol acyltransferase (n-C16:1) | 2-Acyl-sn-glycero-3-phosphoglycerol (n-C16:1) + ATP + Hexadecenoate (n-C16:1) => AMP + Phosphatidylglycerol (dihexadec-9-enoyl, n-C16:1) + Diphosphate | cytosol | - | k141_1555_170 or k141_230_6 or k141_579_281 | -
Diacylglycerol kinase (n-C12:0) | 1,2-Diacyl-sn-glycerol (didodecanoyl, n-C12:0) + ATP => ADP + H+ + 1,2-didodecanoyl-sn-glycerol 3-phosphate | cytosol | - | - | -
CDP-diacylglycerol synthetase (n-C12:0) | CTP + H+ + 1,2-didodecanoyl-sn-glycerol 3-phosphate => CDP-1,2-didodecanoylglycerol + Diphosphate | cytosol | 2.7.7.41 | k141_1010_78 or k141_1250_140 | -
Phosphatidylglycerol synthase (n-C12:0) | CDP-1,2-didodecanoylglycerol + Glycerol 3-phosphate => CMP + H+ + Phosphatidylglycerophosphate (didodecanoyl, n-C12:0) | cytosol | 2.7.8.5 | - | -
Phosphatidylglycerol phosphate phosphatase (n-C14:0) | H2O + Phosphatidylglycerophosphate (didodecanoyl, n-C12:0) => Phosphatidylglycerol (didodecanoyl, n-C12:0) + Phosphate | cytosol | 3.1.3.27 | k141_1746_22 | -
Phosphatidylserine syntase (n-C12:0) | CDP-1,2-didodecanoylglycerol + L-Serine => CMP + H+ + Phosphatidylserine (didodecanoyl, n-C12:0) | cytosol | 2.7.8.8 | k141_1555_107 | -
Phosphatidylserine decarboxylase (n-C12:0) | H+ + Phosphatidylserine (didodecanoyl, n-C12:0) => CO2 + Phosphatidylethanolamine (didodecanoyl, n-C12:0) | cytosol | 4.1.1.65 | k141_1555_108 | -
Diacylglycerol kinase (n-C14:0) | 1,2-Diacyl-sn-glycerol (ditetradecanoyl, n-C14:0) + ATP => ADP + H+ + 1,2-ditetradecanoyl-sn-glycerol 3-phosphate | cytosol | - | - | -
CDP-diacylglycerol synthetase (n-C14:0) | CTP + H+ + 1,2-ditetradecanoyl-sn-glycerol 3-phosphate => CDP-1,2-ditetradecanoylglycerol + Diphosphate | cytosol | 2.7.7.41 | k141_1010_78 or k141_1250_140 | -
Phosphatidylglycerol synthase (n-C14:0) | CDP-1,2-ditetradecanoylglycerol + Glycerol 3-phosphate => CMP + H+ + Phosphatidylglycerophosphate (ditetradecanoyl, n-C14:0) | cytosol | - | - | -
Phosphatidylglycerol phosphate phosphatase (n-C14:0) | H2O + Phosphatidylglycerophosphate (ditetradecanoyl, n-C14:0) => Phosphatidylglycerol (ditetradecanoyl, n-C14:0) + Phosphate | cytosol | - | k141_1746_22 | -
Diacylglycerol kinase (n-C14:1) | 1,2-Diacyl-sn-glycerol (ditetradec-7-enoyl, n-C14:1) + ATP => ADP + H+ + 1,2-ditetradec-7-enoyl-sn-glycerol 3-phosphate | cytosol | - | - | -
CDP-diacylglycerol synthetase (n-C14:1) | CTP + H+ + 1,2-ditetradec-7-enoyl-sn-glycerol 3-phosphate => CDP-1,2-ditetradec-7-enoylglycerol + Diphosphate | cytosol | 2.7.7.41 | k141_1010_78 or k141_1250_140 | -
Phosphatidylglycerol synthase (n-C14:1) | CDP-1,2-ditetradec-7-enoylglycerol + Glycerol 3-phosphate => CMP + H+ + Phosphatidylglycerophosphate (ditetradec-7-enoyl, n-C14:1) | cytosol | - | - | -
Phosphatidylglycerol phosphate phosphatase (n-C14:1) | H2O + Phosphatidylglycerophosphate (ditetradec-7-enoyl, n-C14:1) => Phosphatidylglycerol (ditetradec-7-enoyl, n-C14:1) + Phosphate | cytosol | - | k141_1746_22 | -
Phosphatidylserine syntase (n-C14:1) | CDP-1,2-ditetradec-7-enoylglycerol + L-Serine => CMP + H+ + Phosphatidylserine (ditetradec-7-enoyl, n-C14:1) | cytosol | - | k141_1555_107 | -
Phosphatidylserine decarboxylase (n-C14:1) | H+ + Phosphatidylserine (ditetradec-7-enoyl, n-C14:1) => CO2 + Phosphatidylethanolamine (ditetradec-7-enoyl, n-C14:1) | cytosol | - | k141_1555_108 | -
Diacylglycerol kinase (n-C16:0) | 1,2-Diacyl-sn-glycerol (dihexadecanoyl, n-C16:0) + ATP => ADP + H+ + 1,2-dihexadecanoyl-sn-glycerol 3-phosphate | cytosol | 2.7.1.107 | - | -
CDP-diacylglycerol synthetase (n-C16:0) | CTP + H+ + 1,2-dihexadecanoyl-sn-glycerol 3-phosphate => CDP-1,2-dihexadecanoylglycerol + Diphosphate | cytosol | 2.7.7.41 | k141_1010_78 or k141_1250_140 | -
Phosphatidylglycerol synthase (n-C16:0) | CDP-1,2-dihexadecanoylglycerol + Glycerol 3-phosphate => CMP + H+ + Phosphatidylglycerophosphate (dihexadecanoyl, n-C16:0) | cytosol | 2.7.8.5 | k141_1746_24 | -
Phosphatidylglycerol phosphate phosphatase (n-C16:0) | H2O + Phosphatidylglycerophosphate (dihexadecanoyl, n-C16:0) => Phosphatidylglycerol (dihexadecanoyl, n-C16:0) + Phosphate | cytosol | 3.1.3.27 | k141_1033_1 or k141_1746_22 | -
Diacylglycerol kinase (n-C16:1) | 1,2-Diacyl-sn-glycerol (dihexadec-9-enoyl, n-C16:1) + ATP => ADP + H+ + 1,2-dihexadec-9-enoyl-sn-glycerol 3-phosphate | cytosol | - | - | -
CDP-diacylglycerol synthetase (n-C16:1) | CTP + H+ + 1,2-dihexadec-9-enoyl-sn-glycerol 3-phosphate => CDP-1,2-dihexadec-9-enoylglycerol + Diphosphate | cytosol | 2.7.7.41 | k141_1010_78 or k141_1250_140 | -
Phosphatidylglycerol synthase (n-C16:1) | CDP-1,2-dihexadec-9-enoylglycerol + Glycerol 3-phosphate => CMP + H+ + Phosphatidylglycerophosphate (dihexadec-9-enoyl, n-C16:1) | cytosol | 2.7.8.5 | - | -
Phosphatidylglycerol phosphate phosphatase (n-C16:1) | H2O + Phosphatidylglycerophosphate (dihexadec-9-enoyl, n-C16:1) => Phosphatidylglycerol (dihexadec-9-enoyl, n-C16:1) + Phosphate | cytosol | 3.1.3.27 | k141_1746_22 | -
Phosphatidylserine syntase (n-C16:1) | CDP-1,2-dihexadec-9-enoylglycerol + L-Serine => CMP + H+ + Phosphatidylserine (dihexadec-9-enoyl, n-C16:1) | cytosol | 2.7.8.8 | k141_1555_107 | -
Phosphatidylserine decarboxylase (n-C16:1) | H+ + Phosphatidylserine (dihexadec-9-enoyl, n-C16:1) => CO2 + Phosphatidylethanolamine (dihexadec-9enoyl, n-C16:1) | cytosol | 4.1.1.65 | k141_1555_108 | -
Diacylglycerol kinase (n-C18:0) | 1,2-Diacyl-sn-glycerol (dioctadecanoyl, n-C18:0) + ATP => ADP + H+ + 1,2-dioctadecanoyl-sn-glycerol 3-phosphate | cytosol | - | - | -
CDP-diacylglycerol synthetase (n-C18:0) | CTP + H+ + 1,2-dioctadecanoyl-sn-glycerol 3-phosphate => CDP-1,2-dioctadecanoylglycerol + Diphosphate | cytosol | 2.7.7.41 | k141_1010_78 or k141_1250_140 | -
Phosphatidylglycerol synthase (n-C18:0) | CDP-1,2-dioctadecanoylglycerol + Glycerol 3-phosphate => CMP + H+ + Phosphatidylglycerophosphate (dioctadecanoyl, n-C18:0) | cytosol | 2.7.8.5 | - | -
Phosphatidylglycerol phosphate phosphatase (n-C18:0) | H2O + Phosphatidylglycerophosphate (dioctadecanoyl, n-C18:0) => Phosphatidylglycerol (dioctadecanoyl, n-C18:0) + Phosphate | cytosol | 3.1.3.27 | k141_1746_22 | -
Diacylglycerol kinase (n-C18:1) | 1,2-Diacyl-sn-glycerol (dioctadec-11-enoyl, n-C18:1) + ATP => ADP + H+ + 1,2-dioctadec-11-enoyl-sn-glycerol 3-phosphate | cytosol | - | - | -
CDP-diacylglycerol synthetase (n-C18:1) | CTP + H+ + 1,2-dioctadec-11-enoyl-sn-glycerol 3-phosphate => CDP-1,2-dioctadec-11-enoylglycerol + Diphosphate | cytosol | 2.7.7.41 | k141_1010_78 or k141_1250_140 | -
Phosphatidylglycerol synthase (n-C18:1) | CDP-1,2-dioctadec-11-enoylglycerol + Glycerol 3-phosphate => CMP + H+ + Phosphatidylglycerophosphate (dioctadec-11-enoyl, n-C18:1) | cytosol | 2.7.8.5 | - | -
Phosphatidylglycerol phosphate phosphatase (n-C18:1) | H2O + Phosphatidylglycerophosphate (dioctadec-11-enoyl, n-C18:1) => Phosphatidylglycerol (dioctadec-11-enoyl, n-C18:1) + Phosphate | cytosol | 3.1.3.27 | k141_1746_22 | -
Glycerophosphodiester phosphodiesterase (Glycerophosphocholine) | Sn-Glycero-3-phosphocholine + H2O => Choline + Glycerol 3-phosphate + H+ | cytosol | 3.1.4.2, 3.1.4.46 | k141_1685_44 or k141_1982_202 or k141_563_20 | -
Glycerol-3-phosphate acyltransferase (C12:0) | Dodecanoyl-ACP (n-C12:0ACP) + Glycerol 3-phosphate => 1-dodecanoyl-sn-glycerol 3-phosphate + Acyl carrier protein | cytosol | 2.3.1.15 | k141_1982_11 | -
1-tetradecanoyl-sn-glycerol 3-phosphate O-acyltransferase (n-C12:0) | 1-dodecanoyl-sn-glycerol 3-phosphate + Dodecanoyl-ACP (n-C12:0ACP) => Acyl carrier protein + 1,2-didodecanoyl-sn-glycerol 3-phosphate | cytosol | 2.3.1.51 | k141_1685_10 | -
Glycerol-3-phosphate acyltransferase (C14:1) | Glycerol 3-phosphate + Cis-tetradec-7-enoyl-[acyl-carrier protein] (n-C14:1) => 1-tetradec-7-enoyl-sn-glycerol 3-phosphate + Acyl carrier protein | cytosol | 2.3.1.15 | k141_1982_11 | -
1-tetradec-7-enoyl-sn-glycerol 3-phosphate O-acyltransferase (n-C14:1) | 1-tetradec-7-enoyl-sn-glycerol 3-phosphate + Cis-tetradec-7-enoyl-[acyl-carrier protein] (n-C14:1) => Acyl carrier protein + 1,2-ditetradec-7-enoyl-sn-glycerol 3-phosphate | cytosol | 2.3.1.51 | k141_1685_10 | -
Glycerol-3-phosphate acyltransferase (C16:1) | Glycerol 3-phosphate + Cis-hexadec-9-enoyl-[acyl-carrier protein] (n-C16:1) => 1-hexadec-9-enoyl-sn-glycerol 3-phosphate + Acyl carrier protein | cytosol | 2.3.1.15 | k141_1982_11 | -
1-hexadec-7-enoyl-sn-glycerol 3-phosphate O-acyltransferase (n-C16:1) | 1-hexadec-9-enoyl-sn-glycerol 3-phosphate + Cis-hexadec-9-enoyl-[acyl-carrier protein] (n-C16:1) => Acyl carrier protein + 1,2-dihexadec-9-enoyl-sn-glycerol 3-phosphate | cytosol | 2.3.1.51 | k141_1685_10 | -
Glycerol 3 phosphate dehydrogenase  NAD | Dihydroxyacetone phosphate + H+ + NADH <=> Glycerol 3-phosphate + NAD+ | cytosol | 1.1.1.8, 1.1.1.94 | k141_1555_285 | -
Glycerol 3 phosphate dehydrogenase  menaquinone 7 | Glycerol 3-phosphate + Menaquinone 7 => Dihydroxyacetone phosphate + Menaquinol 7 | cytosol | - | k141_1982_317 | -
Glycerophosphodiester phosphodiesterase (Glycerophosphoserine) | Glycerophosphoserine + H2O => Glycerol 3-phosphate + H+ + L-Serine | cytosol | 3.1.4.46 | k141_1982_202 or k141_563_20 | -
Glycerophosphodiester phosphodiesterase (Glycerophosphoglycerol) | Glycerophosphoglycerol + H2O => Glycerol 3-phosphate + Glycerol + H+ | cytosol | 3.1.4.46 | k141_1982_202 or k141_563_20 | -
Glycerophosphodiester phosphodiesterase (Glycerophosphoinositol) | Sn-Glycero-3-phospho-1-inositol + H2O => Glycerol 3-phosphate + H+ + Myo-Inositol | cytosol | 3.1.4.44 | k141_1685_44 or k141_1982_202 or k141_1982_318 or k141_563_20 | -
Lysophospholipase L2 (2-acylglycerophosphoethanolamine, n-C14:1) | 2-Acyl-sn-glycero-3-phosphoethanolamine (n-C14:1) + H2O => Sn-Glycero-3-phosphoethanolamine + H+ + Tetradecenoate (n-C14:1) | cytosol | - | - | -
Glycerophosphodiester phosphodiesterase (Glycerophosphoethanolamine) | Sn-Glycero-3-phosphoethanolamine + H2O => Ethanolamine + Glycerol 3-phosphate + H+ | cytosol | 3.1.4.2, 3.1.4.46 | k141_1685_44 or k141_1982_202 or k141_563_20 | -
Lysophospholipase L2 (2-acylglycerophosphoethanolamine, n-C16:1) | 2-Acyl-sn-glycero-3-phosphoethanolamine (n-C16:1) + H2O => Sn-Glycero-3-phosphoethanolamine + H+ + Hexadecenoate (n-C16:1) | cytosol | - | - | -
Phosphatidylglycerol phosphate phosphatase (periplasm, n-C14:0) | H2O + Phosphatidylglycerophosphate (didodecanoyl, n-C12:0) => Phosphatidylglycerol (didodecanoyl, n-C12:0) + Phosphate | periplasm | 3.1.3.27 | k141_1746_22 | -
Cardiolipin synthase (periplasmic, n-C12:0) | 2 Phosphatidylglycerol (didodecanoyl, n-C12:0) <=> Cardiolipin (tetradodecanoyl, n-C12:0) + Glycerol | periplasm | - | k141_1250_167 or k141_741_104 | -
Cardiolipin hydrolase (periplasm, n-C12:0) | Cardiolipin (tetradodecanoyl, n-C12:0) + H2O => H+ + 1,2-didodecanoyl-sn-glycerol 3-phosphate + Phosphatidylglycerol (didodecanoyl, n-C12:0) | periplasm | - | - | -
Phosphatidate phosphatase (periplasmic, n-C12:0) | H2O + 1,2-didodecanoyl-sn-glycerol 3-phosphate => 1,2-Diacyl-sn-glycerol (didodecanoyl, n-C12:0) + Phosphate | periplasm | - | - | -
Phospholipase A1 (phosphatidylglycerol, n-C12:0) (periplasm) | H2O + Phosphatidylglycerol (didodecanoyl, n-C12:0) => 2-Acyl-sn-glycero-3-phosphoglycerol (n-C12:0) + Dodecanoate (n-C12:0) + H+ | periplasm | - | - | -
Cardiolipin synthase (periplasmic, n-C14:0) | 2 Phosphatidylglycerol (ditetradecanoyl, n-C14:0) <=> Cardiolipin (tetratetradecanoyl, n-C14:0) + Glycerol | periplasm | - | k141_1250_167 or k141_741_104 | -
Cardiolipin hydrolase (periplasm, n-C14:0) | Cardiolipin (tetratetradecanoyl, n-C14:0) + H2O => H+ + 1,2-ditetradecanoyl-sn-glycerol 3-phosphate + Phosphatidylglycerol (ditetradecanoyl, n-C14:0) | periplasm | - | - | -
Phosphatidate phosphatase (periplasmic, n-C14:0) | H2O + 1,2-ditetradecanoyl-sn-glycerol 3-phosphate => 1,2-Diacyl-sn-glycerol (ditetradecanoyl, n-C14:0) + Phosphate | periplasm | - | - | -
Cardiolipin synthase (periplasmic, n-C14:1) | 2 Phosphatidylglycerol (ditetradec-7-enoyl, n-C14:1) <=> Cardiolipin (tetratetradec-7-enoyl, n-C14:1) + Glycerol | periplasm | - | k141_1250_167 or k141_741_104 | -
Cardiolipin hydrolase (periplasm, n-C14:1) | Cardiolipin (tetratetradec-7-enoyl, n-C14:1) + H2O => H+ + 1,2-ditetradec-7-enoyl-sn-glycerol 3-phosphate + Phosphatidylglycerol (ditetradec-7-enoyl, n-C14:1) | periplasm | - | - | -
Phosphatidate phosphatase (periplasmic, n-C14:1) | H2O + 1,2-ditetradec-7-enoyl-sn-glycerol 3-phosphate => 1,2-Diacyl-sn-glycerol (ditetradec-7-enoyl, n-C14:1) + Phosphate | periplasm | - | - | -
Phospholipase A1 (phosphatidylglycerol, n-C14:1) (periplasm) | H2O + Phosphatidylglycerol (ditetradec-7-enoyl, n-C14:1) => 2-Acyl-sn-glycero-3-phosphoglycerol (n-C14:1) + H+ + Tetradecenoate (n-C14:1) | periplasm | - | - | -
Cardiolipin synthase (periplasmic, n-C16:0) | 2 Phosphatidylglycerol (dihexadecanoyl, n-C16:0) <=> Cardiolipin (tetrahexadecanoyl, n-C16:0) + Glycerol | periplasm | - | k141_1250_167 or k141_741_104 | -
Cardiolipin hydrolase (periplasm, n-C16:0) | Cardiolipin (tetrahexadecanoyl, n-C16:0) + H2O => H+ + 1,2-dihexadecanoyl-sn-glycerol 3-phosphate + Phosphatidylglycerol (dihexadecanoyl, n-C16:0) | periplasm | - | - | -
Phosphatidate phosphatase (periplasmic, n-C16:0) | H2O + 1,2-dihexadecanoyl-sn-glycerol 3-phosphate => 1,2-Diacyl-sn-glycerol (dihexadecanoyl, n-C16:0) + Phosphate | periplasm | 3.1.3.4 | - | -
Phospholipase A1 (phosphatidylglycerol, n-C16:0) (periplasm) | H2O + Phosphatidylglycerol (dihexadecanoyl, n-C16:0) => 2-Acyl-sn-glycero-3-phosphoglycerol (n-C16:0) + H+ + Hexadecanoate (n-C16:0) | periplasm | - | - | -
Cardiolipin synthase (periplasmic, n-C16:1) | 2 Phosphatidylglycerol (dihexadec-9-enoyl, n-C16:1) <=> Cardiolipin (tetrahexadec-9-enoyl, n-C16:1) + Glycerol | periplasm | - | k141_1250_167 or k141_741_104 | -
Cardiolipin hydrolase (periplasm, n-C16:1) | Cardiolipin (tetrahexadec-9-enoyl, n-C16:1) + H2O => H+ + 1,2-dihexadec-9-enoyl-sn-glycerol 3-phosphate + Phosphatidylglycerol (dihexadec-9-enoyl, n-C16:1) | periplasm | - | - | -
Phosphatidate phosphatase (periplasmic, n-C16:1) | H2O + 1,2-dihexadec-9-enoyl-sn-glycerol 3-phosphate => 1,2-Diacyl-sn-glycerol (dihexadec-9-enoyl, n-C16:1) + Phosphate | periplasm | - | - | -
Phospholipase A1 (phosphatidylglycerol, n-C16:1) (periplasm) | H2O + Phosphatidylglycerol (dihexadec-9-enoyl, n-C16:1) => 2-Acyl-sn-glycero-3-phosphoglycerol (n-C16:1) + H+ + Hexadecenoate (n-C16:1) | periplasm | - | - | -
Cardiolipin synthase (periplasmic, n-C18:0) | 2 Phosphatidylglycerol (dioctadecanoyl, n-C18:0) <=> Cardiolipin (tetraoctadecanoyl, n-C18:0) + Glycerol | periplasm | - | k141_1250_167 or k141_741_104 | -
Cardiolipin hydrolase (periplasm, n-C18:0) | Cardiolipin (tetraoctadecanoyl, n-C18:0) + H2O => H+ + 1,2-dioctadecanoyl-sn-glycerol 3-phosphate + Phosphatidylglycerol (dioctadecanoyl, n-C18:0) | periplasm | - | - | -
Phosphatidate phosphatase (periplasmic, n-C18:0) | H2O + 1,2-dioctadecanoyl-sn-glycerol 3-phosphate => 1,2-Diacyl-sn-glycerol (dioctadecanoyl, n-C18:0) + Phosphate | periplasm | - | - | -
Cardiolipin synthase (periplasmic, n-C18:1) | 2 Phosphatidylglycerol (dioctadec-11-enoyl, n-C18:1) <=> Cardiolipin (tetraoctadec-11-enoyl, n-C18:1) + Glycerol | periplasm | - | k141_1250_167 or k141_741_104 | -
Cardiolipin hydrolase (periplasm, n-C18:1) | Cardiolipin (tetraoctadec-11-enoyl, n-C18:1) + H2O => H+ + 1,2-dioctadec-11-enoyl-sn-glycerol 3-phosphate + Phosphatidylglycerol (dioctadec-11-enoyl, n-C18:1) | periplasm | - | - | -
Phosphatidate phosphatase (periplasmic, n-C18:1) | H2O + 1,2-dioctadec-11-enoyl-sn-glycerol 3-phosphate => 1,2-Diacyl-sn-glycerol (dioctadec-11-enoyl, n-C18:1) + Phosphate | periplasm | - | - | -
Phospholipase A1 (phosphatidylglycerol, n-C18:1) (periplasm) | H2O + Phosphatidylglycerol (dioctadec-11-enoyl, n-C18:1) => 2-Acyl-sn-glycero-3-phosphoglycerol (n-C18:1) + H+ + Octadecenoate (n-C18:1) | periplasm | - | - | -
Phosphatidylglycerol phosphate phosphatase (periplasm, n-C14:0) | H2O + Phosphatidylglycerophosphate (ditetradecanoyl, n-C14:0) => Phosphatidylglycerol (ditetradecanoyl, n-C14:0) + Phosphate | periplasm | - | k141_1746_22 | -
Phosphatidylglycerol phosphate phosphatase (periplasm, n-C14:1) | H2O + Phosphatidylglycerophosphate (ditetradec-7-enoyl, n-C14:1) => Phosphatidylglycerol (ditetradec-7-enoyl, n-C14:1) + Phosphate | periplasm | - | k141_1746_22 | -
Phosphatidylglycerol phosphate phosphatase (periplasm, n-C16:0) | H2O + Phosphatidylglycerophosphate (dihexadecanoyl, n-C16:0) => Phosphatidylglycerol (dihexadecanoyl, n-C16:0) + Phosphate | periplasm | 3.1.3.27 | k141_1746_22 | -
Phosphatidylglycerol phosphate phosphatase (periplasm, n-C16:1) | H2O + Phosphatidylglycerophosphate (dihexadec-9-enoyl, n-C16:1) => Phosphatidylglycerol (dihexadec-9-enoyl, n-C16:1) + Phosphate | periplasm | 3.1.3.27 | k141_1746_22 | -
Phosphatidylglycerol phosphate phosphatase (periplasm, n-C18:0) | H2O + Phosphatidylglycerophosphate (dioctadecanoyl, n-C18:0) => Phosphatidylglycerol (dioctadecanoyl, n-C18:0) + Phosphate | periplasm | 3.1.3.27 | k141_1746_22 | -
Phosphatidylglycerol phosphate phosphatase (periplasm, n-C18:1) | H2O + Phosphatidylglycerophosphate (dioctadec-11-enoyl, n-C18:1) => Phosphatidylglycerol (dioctadec-11-enoyl, n-C18:1) + Phosphate | periplasm | 3.1.3.27 | k141_1746_22 | -
Phospholipase A1 (phosphatidylethanolamine, n-C12:0) (periplasm) | H2O + Phosphatidylethanolamine (didodecanoyl, n-C12:0) => 2-Acyl-sn-glycero-3-phosphoethanolamine (n-C12:0) + Dodecanoate (n-C12:0) + H+ | periplasm | - | - | -
Phospholipase A1 (phosphatidylethanolamine, n-C14:0) (periplasm) | H2O + Phosphatidylethanolamine (ditetradecanoyl, n-C14:0) => 2-Acyl-sn-glycero-3-phosphoethanolamine (n-C14:0) + H+ + Tetradecanoate (n-C14:0) | periplasm | - | - | -
Phospholipase A1 (phosphatidylethanolamine, n-C14:1) (periplasm) | H2O + Phosphatidylethanolamine (ditetradec-7-enoyl, n-C14:1) => 2-Acyl-sn-glycero-3-phosphoethanolamine (n-C14:1) + H+ + Tetradecenoate (n-C14:1) | periplasm | - | - | -
Phospholipase A1 (phosphatidylethanolamine, n-C16:1) (periplasm) | H2O + Phosphatidylethanolamine (dihexadec-9enoyl, n-C16:1) => 2-Acyl-sn-glycero-3-phosphoethanolamine (n-C16:1) + H+ + Hexadecenoate (n-C16:1) | periplasm | - | - | -
Phospholipase A1 (phosphatidylethanolamine, n-C18:0) (periplasm) | H2O + Phosphatidylethanolamine (dioctadecanoyl, n-C18:0) => 2-Acyl-sn-glycero-3-phosphoethanolamine (n-C18:0) + H+ + Octadecanoate (n-C18:0) | periplasm | 3.1.1.32 | - | -
Phospholipase A1 (phosphatidylethanolamine, n-C18:1) (periplasm) | H2O + Phosphatidylethanolamine (dioctadec-11-enoyl, n-C18:1) => 2-Acyl-sn-glycero-3-phosphoethanolamine (n-C18:1) + H+ + Octadecenoate (n-C18:1) | periplasm | - | - | -
Phospholipase A2 (phosphatidylethanolamine, n-C12:0) (periplasm) | H2O + Phosphatidylethanolamine (didodecanoyl, n-C12:0) => 1-Acyl-sn-glycero-3-phosphoethanolamine (n-C12:0) + Dodecanoate (n-C12:0) + H+ | periplasm | - | - | -
Lysophospholipase L1 (2-acylglycerophosphoethanolamine, n-C12:0) (periplasm) | 1-Acyl-sn-glycero-3-phosphoethanolamine (n-C12:0) + H2O => Dodecanoate (n-C12:0) + Sn-Glycero-3-phosphoethanolamine + H+ | periplasm | - | - | -

Subsystem: Glycerophospholipid metabolism